guanosine deoxyribonucleotides de novo biosynthesis I in an organism or community that the file does not name
Subsystem of filtered-Reactions.tbl (DriesClose/Validation-PaRMMoSaHN), a genome-scale metabolic model of an organism or community that the file does not name. It holds 17 reactions and 3 genes.

1. ATP:2'-deoxy-5-hydroxymethylcytidine-5'-diphosphate phosphotransferase (rxn00107_c0), EC 2.7.4.6
   ATP + 2'-Deoxy-5-hydroxymethylcytidine-5'-diphosphate <=> ADP + 2'-Deoxy-5-hydroxymethylcytidine-5'-triphosphate  (cytosol)
   Genes: HFBJIN_01030
   KEGG R00139; MetaNetX MNXR106405

2. ATP:UDP phosphotransferase (rxn00117_c0), EC 2.7.4.6
   ATP + UDP <=> ADP + UTP  (cytosol)
   Genes: HFBJIN_01030
   KEGG R00156; MetaNetX MNXR101935

3. ATP:GDP phosphotransferase (rxn00237_c0), EC 2.7.4.6
   ATP + GDP <=> ADP + GTP  (cytosol)
   Genes: HFBJIN_01030
   KEGG R00330; MetaNetX MNXR96119

4. ATP:nucleoside-diphosphate phosphotransferase (rxn00238_c0), EC 2.7.4.6
   ATP + NDP <=> ADP + NTP  (cytosol)
   Genes: HFBJIN_01030
   KEGG R00331; MetaNetX MNXR106478

5. ATP:CDP phosphotransferase (rxn00409_c0), EC 2.7.4.6
   ATP + CDP <=> ADP + CTP  (cytosol)
   Genes: HFBJIN_01030
   KEGG R00570; MetaNetX MNXR101936

6. ATP:IDP phosphotransferase (rxn00515_c0), EC 2.7.4.6
   ATP + IDP <=> ADP + ITP  (cytosol)
   Genes: HFBJIN_01030
   KEGG R00722; MetaNetX MNXR101941

7. ATP:dTDP phosphotransferase (rxn01512_c0), EC 2.7.4.6
   ATP + dTDP <=> ADP + TTP  (cytosol)
   Genes: HFBJIN_01030
   KEGG R02093; MetaNetX MNXR101937

8. ATP:dIDP phosphotransferase (rxn02517_c0), EC 2.7.4.6
   ATP + dIDP <=> ADP + dITP  (cytosol)
   Genes: HFBJIN_01030
   KEGG R03530; MetaNetX MNXR101934

9. ATP:dADP phosphotransferase (rxn00839_c0), EC 2.7.4.6
   ATP + dADP <=> ADP + dATP  (cytosol)
   Genes: HFBJIN_01030
   KEGG R01137; MetaNetX MNXR101940

10. ATP:dGDP phosphotransferase (rxn01353_c0), EC 2.7.4.6
   ATP + dGDP <=> ADP + dGTP  (cytosol)
   Genes: HFBJIN_01030
   KEGG R01857; MetaNetX MNXR96118

11. ATP:dCDP phosphotransferase (rxn01673_c0), EC 2.7.4.6
   ATP + dCDP <=> ADP + dCTP  (cytosol)
   Genes: HFBJIN_01030
   KEGG R02326; MetaNetX MNXR101939

12. ATP:dUDP phosphotransferase (rxn01678_c0), EC 2.7.4.6
   ATP + dUDP <=> ADP + dUTP  (cytosol)
   Genes: HFBJIN_01030
   KEGG R02331; MetaNetX MNXR101938

13. 2'-Deoxyadenosine 5'-diphosphate:oxidized-thioredoxin 2'-oxidoreductase (rxn05231_c0), EC 1.17.4.1
   ADP + trdrd => H2O + dADP + trdox  (cytosol)
   Genes: HFBJIN_01145 and HFBJIN_01150
   KEGG R02017; MetaNetX MNXR104060

14. 2'-Deoxyribonucleoside diphosphate:oxidized-thioredoxin 2'-oxidoreductase (rxn06641_c0), EC 1.17.4.1
   H2O + trdox + 2'-Deoxyribonucleoside diphosphate <=> trdrd + Ribonucleoside diphosphate  (cytosol)
   Genes: HFBJIN_01145 and HFBJIN_01150
   KEGG R04294; MetaNetX MNXR108790

15. 2'-Deoxyguanosine 5'-diphosphate:oxidized-thioredoxin 2'-oxidoreductase (rxn05233_c0), EC 1.17.4.1
   GDP + trdrd => H2O + dGDP + trdox  (cytosol)
   Genes: HFBJIN_01145 and HFBJIN_01150
   KEGG R02019; MetaNetX MNXR104062

16. 2'-Deoxyuridine 5'-diphosphate:oxidized-thioredoxin 2'-oxidoreductase (rxn06075_c0), EC 1.17.4.1
   UDP + trdrd => H2O + dUDP + trdox  (cytosol)
   Genes: HFBJIN_01145 and HFBJIN_01150
   KEGG R02018; MetaNetX MNXR104066

17. 2'-Deoxycytidine diphosphate:oxidized-thioredoxin 2'-oxidoreductase (rxn06076_c0), EC 1.17.4.1
   CDP + trdrd => H2O + dCDP + trdox  (cytosol)
   Genes: HFBJIN_01145 and HFBJIN_01150
   KEGG R02024; MetaNetX MNXR104064

Genes: HFBJIN_01030, HFBJIN_01145, HFBJIN_01150